Model Exported from COBRA Toolbox (beggi9/ElAA4): Threonine and Lysine Metabolism
Organism: an organism or community that the file does not name
15 reactions and 20 genes.

1. Aspartate kinase, EC 2.7.2.4
   ATP + L-Aspartate <=> ADP + 4-Phospho-L-aspartate  (cytoplasm)
   Genes: COBRAProtein315 [BUE86_RS11155] or COBRAProtein317 [BUE86_RS14935] or COBRAProtein316 [BUE86_RS13075]

2. Aspartate-semialdehyde dehydrogenase, EC 1.2.1.11
   Phosphate + NADP+ + L-Aspartate 4-semialdehyde <=> H+ + NADPH + 4-Phospho-L-aspartate  (cytoplasm)
   Genes: COBRAProtein301 [BUE86_RS16055] and COBRAProtein300 [BUE86_RS03995]

3. L-allo-threonine dehydrogenase, EC 1.1.1.381
   NADP+ + L-Allo-threonine <=> H+ + NADPH + L-2-Amino-3-oxobutanoate  (cytoplasm)
   Genes: COBRAProtein332 [BUE86_RS04060]

4. Homoserine dehydrogenase (NADPH), EC 1.1.1.3
   NADP+ + L-Homoserine <=> H+ + NADPH + L-Aspartate 4-semialdehyde  (cytoplasm)
   Genes: COBRAProtein317 [BUE86_RS14935] or COBRAProtein315 [BUE86_RS11155]

5. Dihydrodipicolinate synthase
   Pyruvate + L-Aspartate 4-semialdehyde => 2 H2O + H+ + 2,3-Dihydrodipicolinate  (cytoplasm)
   Genes: COBRAProtein496 [BUE86_RS20685]

6. Dihydrodipicolinate reductase (NADPH), EC 1.3.1.26
   H+ + NADPH + 2,3-Dihydrodipicolinate => NADP+ + 2,3,4,5-Tetrahydrodipicolinate  (cytoplasm)
   Genes: COBRAProtein495 [BUE86_RS11015]

7. Tetrahydrodipicolinate succinylase, EC 2.3.1.117
   H2O + Succinyl-CoA + 2,3,4,5-Tetrahydrodipicolinate => CoA + N-Succinyl-2-L-amino-6-oxoheptanedioate  (cytoplasm)
   Genes: COBRAProtein1235 [BUE86_RS10440]

8. Succinyldiaminopimelate transaminase, EC 2.6.1.17
   2-Oxoglutarate + N-Succinyl-LL-2,6-diaminoheptanedioate <=> L-Glutamate + N-Succinyl-2-L-amino-6-oxoheptanedioate  (cytoplasm)
   Genes: COBRAProtein123 [BUE86_RS16335] or COBRAProtein76 [BUE86_RS15940] or COBRAProtein122 [BUE86_RS05235] or COBRAProtein1024 [BUE86_RS06765]

9. Homoserine kinase, EC 2.7.1.39
   ATP + L-Homoserine => H+ + ADP + O-Phospho-L-homoserine  (cytoplasm)
   Genes: COBRAProtein59 [BUE86_RS11150]

10. Threonine synthase, EC 4.2.3.1
   H2O + O-Phospho-L-homoserine => Phosphate + L-Threonine  (cytoplasm)
   Genes: COBRAProtein1242 [BUE86_RS11145]

11. Threonine aldolase, EC 4.1.2.5, 4.1.2.48
   L-Threonine => Glycine + Acetaldehyde  (cytoplasm)
   Genes: COBRAProtein211 [BUE86_RS20305] or COBRAProtein58 [BUE86_RS06950]

12. Succinyl-diaminopimelate desuccinylase, EC 3.5.1.18
   H2O + N-Succinyl-LL-2,6-diaminoheptanedioate => Succinate + LL-2,6-Diaminoheptanedioate  (cytoplasm)
   Genes: COBRAProtein1174 [BUE86_RS20720]

13. Diaminopimelate epimerase, EC 5.1.1.7
   LL-2,6-Diaminoheptanedioate <=> Meso-2,6-Diaminoheptanedioate  (cytoplasm)
   Genes: COBRAProtein468 [BUE86_RS15275]

14. Diaminopimelate decarboxylase, EC 4.1.1.20
   H+ + Meso-2,6-Diaminoheptanedioate => CO2 + L-Lysine  (cytoplasm)
   Genes: COBRAProtein467 [BUE86_RS18935]

15. L-allo-Threonine Aldolase
   L-Allo-threonine => Glycine + Acetaldehyde  (cytoplasm)
   Genes: COBRAProtein211 [BUE86_RS20305] or COBRAProtein58 [BUE86_RS06950]